Cardiolipin Biosynthesis CL(20:5(5Z,8Z,11Z,14Z,17Z)/18:1(9Z)/20:3(11Z,14Z,17Z)/20:3(11Z,14Z,17Z)) (SMP0241158)

Organism: Homo sapiens
Category: Metabolite Pathway / Metabolic

Summary
Cardiolipin (CL) is an important component of the inner mitochondrial membrane where it constitutes about 20% of the total lipid composition. It is essential for the optimal function of numerous enzymes that are involved in mitochondrial energy metabolism (Wikipedia). Cardiolipin biosynthesis occurs mainly in the mitochondria, but there also exists an alternative synthesis route for CDP-diacylglycerol that takes place in the endoplasmic reticulum. This second route may supplement this pathway. All membrane-localized enzymes are coloured dark green in the image. First, dihydroxyacetone phosphate (or glycerone phosphate) from glycolysis is used by the cytosolic enzyme glycerol-3-phosphate dehydrogenase [NAD(+)] to synthesize sn-glycerol 3-phosphate. Second, the mitochondrial outer membrane enzyme glycerol-3-phosphate acyltransferase esterifies an acyl-group to the sn-1 position of sn-glycerol 3-phosphate to form 1-acyl-sn-glycerol 3-phosphate (lysophosphatidic acid or LPA). Third, the enzyme 1-acyl-sn-glycerol-3-phosphate acyltransferase converts LPA into phosphatidic acid (PA or 1,2-diacyl-sn-glycerol 3-phosphate) by esterifying an acyl-group to the sn-2 position of the glycerol backbone. PA is then transferred to the inner mitochondrial membrane to continue cardiolipin synthesis. Fourth, magnesium-dependent phosphatidate cytidylyltransferase catalyzes the conversion of PA into CDP-diacylglycerol. Fifth, CDP-diacylglycerol--glycerol-3-phosphate 3-phosphatidyltransferase synthesizes phosphatidylglycerophosphate (PGP). Sixth, phosphatidylglycerophosphatase and protein-tyrosine phosphatase dephosphorylates PGP to form phosphatidylglycerol (PG). Last, cardiolipin synthase catalyzes the synthesis of cardiolipin by transferring a phosphatidyl group from a second CDP-diacylglycerol to PG. It requires a divalent metal cation cofactor.

Reactions among these elements
1. Dihydroxyacetone phosphate + NADH => Glycerol 3-phosphate + NAD; catalyst: Glycerol-3-phosphate dehydrogenase [NAD(+)], cytoplasmic (GPD1)
2. Eicosapentaenoyl-CoA + Glycerol 3-phosphate => Coenzyme A + LysoPA(20:5(5Z,8Z,11Z,14Z,17Z)/0:0); catalyst: Glycerol-3-phosphate acyltransferase (GPAM)

Proteins
Glycerol-3-phosphate dehydrogenase [NAD(+)], cytoplasmic (GPD1, P21695); 1-Acyl-sn-glycerol-3-phosphate acyltransferase epsilon (AGPAT5, Q9NUQ2); Phosphatidate cytidylyltransferase 2 (CDS2, O95674); CDP-diacylglycerol--glycerol-3-phosphate 3-phosphatidyltransferase, mitochondrial (PGS1, Q32NB8); Phosphatidylglycerophosphatase and protein-tyrosine phosphatase 1 (PTPMT1, Q8WUK0); Cardiolipin synthase (CRLS1, Q9UJA2); Glycerol-3-phosphate acyltransferase

Genes in the diagram
GPAM

Metabolites
Coenzyme A; Cytidine monophosphate; Cytidine triphosphate; Dihydroxyacetone phosphate; Eicosapentaenoyl-CoA; Glycerol 3-phosphate; Hydrogen Ion; LysoPA(20:5(5Z,8Z,11Z,14Z,17Z)/0:0); NAD; NADH; Oleoyl-CoA; PA(20:5(5Z,8Z,11Z,14Z,17Z)/18:1(9Z)); PG(16:0/16:0); Phosphate; Pyrophosphate; Water

References
PMID 16678169, PMID 21173190, PMID 22409430, PMID 18238778, PMID 16460752, PMID 24549054, PMID 7772607, PMID 14702039, PMID 17974005